1261059.4 (emmamglass/bacterialvaginosis_interactions): Chloroalkane and chloroalkene degradation
Organism: Gardnerella pickettii JCP7659
3 reactions and 3 genes.
The model file names no subsystems; reactions are grouped by the subsystem or pathway that their identifiers have in BiGG, VMH, KEGG or MetaCyc, so a group may be only a fragment of its pathway.
Gene identifiers with a prefix, such as gvh:HMPREF9231_0240, appear to be sequence matches in KEGG and can belong to other species.

1. cis-3-Chloro-2-propene-1-ol:NAD+ oxidoreductase, EC 1.1.1.1
   cis-3-Chloro-2-propene-1-ol + NAD <=> cis-3-Chloroallyl aldehyde + NADH + H+  (cytosol)
   Genes: gvh:HMPREF9231_0240 or gvg:HMPREF0421_20841

2. Reduced Ferredoxin:Acetylene Oxidoreductase (Atp-Hydrolysing), EC 1.18.6.1
   Ethyne + H2O + ATP + H+ + Reducedferredoxin <=> Ethylene + ADP + Phosphate + Oxidizedferredoxin  (cytosol)
   Genes: mmob:F6R98_04795

3. rxn04782, EC 4.1.1.-
   3-Oxopropanoate + H+ <=> CO2 + Acetaldehyde  (cytosol)